Mycoplasmatales_NWS_MAG_00008__testmultiplegenomes_RAST_fbamodel_SEED_model (TheMEMOLab/SalmonMicrobialGenomeAtlas_SMGA), a genome-scale metabolic model of an organism or community that the file does not name: subsystems with one or two reactions
The model file names no subsystems; reactions are grouped by the subsystem or pathway that their identifiers have in BiGG, VMH, KEGG or MetaCyc, so a group may be only a fragment of its pathway.

(aminomethyl)phosphonate degradation
1. diphosphate phosphohydrolase (rxn00001_c0), EC 3.6.1.1
   H2O + PPi → 2 Phosphate + H+  (cytosol_0)
   Genes: Mycoplasmatales_NWS_MAG_00008__testmultiplegenomes.RAST.CDS.749

Taurine and hypotaurine metabolism
1. ATP:acetate phosphotransferase (rxn00225_c0), EC 2.7.2.1, 2.7.2.15
   ATP + Acetate ⇌ ADP + Acetylphosphate  (cytosol_0)
   Genes: Mycoplasmatales_NWS_MAG_00008__testmultiplegenomes.RAST.CDS.1192
2. acetyl CoA phosphate acetyltransferase (rxn00173_c0), EC 2.3.1.8
   Phosphate + Acetyl-CoA ⇌ CoA + Acetylphosphate  (cytosol_0)
   Genes: Mycoplasmatales_NWS_MAG_00008__testmultiplegenomes.RAST.CDS.1242

Propanoate metabolism
1. propanoyl CoA formate C propanoyltransferase (rxn04794_c0), EC 2.3.1.-, 2.3.1.54
   CoA + 2-Oxobutyrate ⇌ Formate + Propionyl-CoA  (cytosol_0)
   Genes: Mycoplasmatales_NWS_MAG_00008__testmultiplegenomes.RAST.CDS.802 or Mycoplasmatales_NWS_MAG_00008__testmultiplegenomes.RAST.CDS.933 or Mycoplasmatales_NWS_MAG_00008__testmultiplegenomes.RAST.CDS.721
2. propanoyl CoA phosphate propanoyltransferase (rxn00670_c0), EC 2.3.1.-, 2.3.1.222, 2.3.1.8
   Phosphate + Propionyl-CoA ⇌ CoA + Propionyl phosphate  (cytosol_0)
   Genes: Mycoplasmatales_NWS_MAG_00008__testmultiplegenomes.RAST.CDS.1242

Fructose and mannose metabolism
1. D-Fructose 1-phosphate D-glyceraldehyde-3-phosphate-lyase (rxn01870_c0), EC 4.1.2.13
   D-fructose-1-phosphate ⇌ Glycerone-phosphate + D-Glyceraldehyde  (cytosol_0)
   Genes: Mycoplasmatales_NWS_MAG_00008__testmultiplegenomes.RAST.CDS.894

ATP biosynthesis
1. F1 ATPase (rxn08173_c0), EC 3.6.3.14, 7.1.2.2
   ADP [cytosol_0] + Phosphate [cytosol_0] + 4 H+ [extracellular_0] ⇌ H2O [cytosol_0] + ATP [cytosol_0] + 3 H+ [cytosol_0]
   Genes: Mycoplasmatales_NWS_MAG_00008__testmultiplegenomes.RAST.CDS.642 or (Mycoplasmatales_NWS_MAG_00008__testmultiplegenomes.RAST.CDS.133 and Mycoplasmatales_NWS_MAG_00008__testmultiplegenomes.RAST.CDS.134 and Mycoplasmatales_NWS_MAG_00008__testmultiplegenomes.RAST.CDS.946)

Citrate cycle (TCA cycle)
1. S malate hydro lyase fumarate forming (rxn00799_c0), EC 4.2.1.2
   L-Malate ⇌ H2O + Fumarate  (cytosol_0)
   Genes: Mycoplasmatales_NWS_MAG_00008__testmultiplegenomes.RAST.CDS.242 or Mycoplasmatales_NWS_MAG_00008__testmultiplegenomes.RAST.CDS.243

aerobic respiration I (cytochrome c)
1. dihydronicotinamide adenine dinucleotide coenzyme Q reductase (rxn08975_c0), EC 1.6.5.2, 1.6.5.3, 1.6.5.9
   NADH + H+ + Ubiquinone-8 → NAD + Ubiquinol-8  (cytosol_0)
   Genes: Mycoplasmatales_NWS_MAG_00008__testmultiplegenomes.RAST.CDS.167 or Mycoplasmatales_NWS_MAG_00008__testmultiplegenomes.RAST.CDS.21

Pyruvate metabolism
1. (S)-Malate:NADP+ oxidoreductase(oxaloacetate-decarboxylating) (rxn00161_c0), EC 1.1.1.40
   NADP + L-Malate → NADPH + CO2 + Pyruvate  (cytosol_0)
   Genes: Mycoplasmatales_NWS_MAG_00008__testmultiplegenomes.RAST.CDS.1258
2. Acetyl-CoA:formate C-acetyltransferase (rxn00157_c0), EC 2.3.1.54
   CoA + Pyruvate → Acetyl-CoA + Formate  (cytosol_0)
   Genes: Mycoplasmatales_NWS_MAG_00008__testmultiplegenomes.RAST.CDS.933 or Mycoplasmatales_NWS_MAG_00008__testmultiplegenomes.RAST.CDS.802 or Mycoplasmatales_NWS_MAG_00008__testmultiplegenomes.RAST.CDS.721

sedoheptulose bisphosphate bypass
1. ATP:Sedoheptulose 7-phosphate 1-phosphotransferase (rxn01343_c0), EC 2.7.1.11
   ATP + Sedoheptulose7-phosphate → ADP + H+ + Sedoheptulose 1,7-bisphosphate  (cytosol_0)
   Genes: Mycoplasmatales_NWS_MAG_00008__testmultiplegenomes.RAST.CDS.691

methanogenesis from H2 and CO2
1. rxn46184_c0, EC 1.2.7.12
   H2O + Formyl-methanofurans + 2 Oxidizedferredoxin ⇌ CO2 + H+ + Methanofurans + 2 Reducedferredoxin  (cytosol_0)
   Genes: Mycoplasmatales_NWS_MAG_00008__testmultiplegenomes.RAST.CDS.463 or Mycoplasmatales_NWS_MAG_00008__testmultiplegenomes.RAST.CDS.464

Nitrogen metabolism
1. carbamate hydro-lyase (rxn05064_c0), EC 3.5.1.110, 4.2.1.104
   2 H+ + Carbamate → CO2 + NH3  (cytosol_0)
   Genes: unknown gene

Phenylalanine, tyrosine and tryptophan biosynthesis
1. Phosphoenolpyruvate D erythrose 4 phosphate C 1 carboxyvinyltransferase phosphate hydrolysing 2 carboxy 2 oxoethyl forming (rxn01332_c0), EC 2.5.1.54, 4.1.2.15
   H2O + Phosphoenolpyruvate + D-Erythrose4-phosphate → Phosphate + DAHP  (cytosol_0)
   Genes: Mycoplasmatales_NWS_MAG_00008__testmultiplegenomes.RAST.CDS.409
2. 2 Dehydro 3 deoxy D arabino heptonate 7 phosphate phosphate lyase cyclyzing (rxn02212_c0), EC 4.2.3.4
   DAHP → Phosphate + 5-Dehydroquinate  (cytosol_0)
   Genes: Mycoplasmatales_NWS_MAG_00008__testmultiplegenomes.RAST.CDS.408

L-lysine biosynthesis I
1. L Aspartate 4 semialdehyde hydro lyase adding pyruvate and cyclizing (rxn01644_c0), EC 4.2.1.52
   Pyruvate + L-Aspartate4-semialdehyde → 2 H2O + H+ + Dihydrodipicolinate  (cytosol_0)
   Genes: Mycoplasmatales_NWS_MAG_00008__testmultiplegenomes.RAST.CDS.1378

superpathway of phospholipid biosynthesis I (bacteria)
1. acyl CoA sn glycerol 3 phosphate 1 O acyltransferase (rxn10204_c0), EC 2.3.1.15
   Glycerol-3-phosphate + strcoa → CoA + 1-octadecanoyl-sn-glycerol 3-phosphate  (cytosol_0)
   Genes: Mycoplasmatales_NWS_MAG_00008__testmultiplegenomes.RAST.CDS.630

Cysteine and methionine metabolism
1. ATP L methionine S adenosyltransferase (rxn00126_c0), EC 2.5.1.6
   H2O + ATP + L-Methionine → Phosphate + PPi + S-Adenosyl-L-methionine + H+  (cytosol_0)
   Genes: Mycoplasmatales_NWS_MAG_00008__testmultiplegenomes.RAST.CDS.248
2. S-Adenosyl-L-homocysteine hydrolase (rxn00141_c0), EC 3.3.1.1
   S-Adenosyl-homocysteine + H2O → Homocysteine + Adenosine  (cytosol_0)
   Genes: unknown gene

Lysine degradation
1. 6-Amino-2-oxohexanoate cyclation (rxn02916_c0)
   2-Oxo-6-aminocaproate → H2O + H+ + delta1-Piperideine-2-carboxylate  (cytosol_0)
   Genes: unknown gene

rubber biosynthesis
1. Farnesyl diphosphate Isopentenyl diphosphate farnesyl cistransferase (rxn03843_c0), EC 2.5.1.-
   Isopentenyldiphosphate + Farnesyldiphosphate → PPi + H+ + trans,trans,cis-Geranylgeranyl diphosphate  (cytosol_0)
   Genes: Mycoplasmatales_NWS_MAG_00008__testmultiplegenomes.RAST.CDS.506

glycerol degradation V
1. Phosphoenolpyruvate:glycerone phosphotransferase (rxn00745_c0), EC 2.7.1.121
   Phosphoenolpyruvate + Glycerone ⇌ Pyruvate + Glycerone-phosphate  (cytosol_0)
   Genes: Mycoplasmatales_NWS_MAG_00008__testmultiplegenomes.RAST.CDS.711

Pantothenate and CoA biosynthesis
1. CoA:apo-[acyl-carrier-protein] pantetheinephosphotransferase (rxn06023_c0), EC 2.7.8.-, 2.7.8.7
   CoA + apo-ACP ⇌ Adenosine 3-5-bisphosphate + ACP  (cytosol_0)
   Genes: Mycoplasmatales_NWS_MAG_00008__testmultiplegenomes.RAST.CDS.794

D-Alanine metabolism
1. alanine racemase (rxn00283_c0), EC 5.1.1.1
   L-Alanine ⇌ D-Alanine  (cytosol_0)
   Genes: Mycoplasmatales_NWS_MAG_00008__testmultiplegenomes.RAST.CDS.999
2. D-AlanineD-Alanine ligase (ADP-forming) (rxn00851_c0), EC 6.3.2.4
   ATP + 2 D-Alanine → ADP + Phosphate + H+ + Ala-Ala  (cytosol_0)
   Genes: Mycoplasmatales_NWS_MAG_00008__testmultiplegenomes.RAST.CDS.652

Valine, leucine and isoleucine biosynthesis
1. 2-Oxo-4-methyl-3-carboxypentanoate decarboxylation (rxn01208_c0)
   H+ + 2-isopropyl-3-oxosuccinate → CO2 + 4MOP  (cytosol_0)
   Genes: unknown gene

Tryptophan metabolism
1. rxn02989 (rxn02989_c0)
   2-Amino-3-carboxymuconate semialdehyde → H2O + Quinolinate  (cytosol_0)
   Genes: unknown gene

Sulfur metabolism
1. adenosine 3 5 bisphosphate sulfite oxidized thioredoxin oxidoreductase 3 phosphoadenosine 5 phosphosulfate forming (rxn05239_c0), EC 1.8.4.8
   3-phosphoadenylylsulfate + trdrd → Adenosine 3-5-bisphosphate + H+ + Sulfite + trdox  (cytosol_0)
   Genes: Mycoplasmatales_NWS_MAG_00008__testmultiplegenomes.RAST.CDS.60

Carotenoid biosynthesis
1. 7 9 7 9 tetracis lycopene cis trans isomerase (rxn07343_c0), EC 5.2.1.-, 5.2.1.13
   7,9,7',9'-Tetra-cis-lycopene ⇌ Lycopene  (cytosol_0)
   Genes: Mycoplasmatales_NWS_MAG_00008__testmultiplegenomes.RAST.CDS.733

Thiamine metabolism
1. 1-Deoxy-D-xylulose-5-phosphate pyruvate-lyase (carboxylating) (rxn03909_c0), EC 2.2.1.7
   Pyruvate + H+ + Glyceraldehyde3-phosphate → CO2 + 1-deoxy-D-xylulose5-phosphate  (cytosol_0)
   Genes: Mycoplasmatales_NWS_MAG_00008__testmultiplegenomes.RAST.CDS.211
2. ATP thiamine diphosphotransferase (rxn00440_c0), EC 2.7.6.2
   Thiamin + ATP → H+ + AMP + TPP  (cytosol_0)
   Genes: unknown gene

Folate biosynthesis
1. 7,8-dihydropteroate:L-glutamate ligase (ADP-forming) (rxn01603_c0), EC 6.3.2.12, 6.3.2.17
   ATP + L-Glutamate + Dihydropteroate → ADP + Phosphate + H+ + Dihydrofolate  (cytosol_0)
   Genes: Mycoplasmatales_NWS_MAG_00008__testmultiplegenomes.RAST.CDS.1143 and Mycoplasmatales_NWS_MAG_00008__testmultiplegenomes.RAST.CDS.1143

L-lysine degradation VII
1. RXN-8243 (rxn24718_c0)
   H2O2 + 2-Oxo-6-aminocaproate → H2O + CO2 + 5-Aminopentanoate  (cytosol_0)
   Genes: unknown gene

methylerythritol phosphate pathway I
1. rxn43581_c0, EC 1.17.7.3
   H2O + 1-Hydroxy-2-methyl-2-butenyl 4-diphosphate + Oxidized-flavodoxins ⇌ 2 H+ + 2-C-methyl-D-erythritol2-4-cyclodiphosphate + Reduced-flavodoxins  (cytosol_0)
   Genes: Mycoplasmatales_NWS_MAG_00008__testmultiplegenomes.RAST.CDS.808

glycogen degradation I
1. maltodextrin phosphorylase (rxn26127_c0), EC 2.4.1.1
   Phosphate + Maltotetraose → Glucose-1-phosphate + Amylotriose  (cytosol_0)
   Genes: Mycoplasmatales_NWS_MAG_00008__testmultiplegenomes.RAST.CDS.1387

iron reduction and absorption
1. Fe2 plus NAD plus oxidoreductase (rxn00068_c0), EC 1.16.1.7
   2 Fe2+ + NAD + H+ ⇌ 2 fe3 + NADH  (cytosol_0)
   Genes: unknown gene

Vitamin B6 metabolism
1. ATP:pyridoxal 5'-phosphotransferase (rxn00124_c0), EC 2.7.1.35
   ATP + Pyridoxal → ADP + H+ + Pyridoxal phosphate  (cytosol_0)
   Genes: unknown gene

Lipid A-core biosynthesis (E. coli K-12)
1. heptosyltransferase I (LPS core synthesis) (rxn08710_c0), EC 2.4.-.-
   ADP-L-glycero-D-manno-heptose + 3 H+ + kdo2-lipid a → heptosyl-kdo2-lipidA + ADP  (cytosol_0)
   Genes: unknown gene
2. heptosyltransferase II (LPS core synthesis) (rxn08711_c0), EC 2.-.-.-
   ADP-L-glycero-D-manno-heptose + heptosyl-kdo2-lipidA → heptosyl-heptosyl-kdo2-lipidA + ADP  (cytosol_0)
   Genes: unknown gene

superpathway of chorismate metabolism
1. 1,4-dihydroxy-2-naphthoate octaprenyltransferase (rxn08333_c0), EC 2.5.1.74
   Farnesylfarnesylgeraniol + 1-4-Dihydroxy-2-naphthoate → CO2 + PPi + 2-Demethylmenaquinol 8  (cytosol_0)
   Genes: unknown gene
2. S-adenosylmethione:2-demthylmenaquinole methyltransferase (menaquinone 8) (rxn08130_c0), EC 2.1.1.163
   2-Demethylmenaquinol 8 + S-Adenosyl-L-methionine → S-Adenosyl-homocysteine + Menaquinol 8 + H+  (cytosol_0)
   Genes: unknown gene

Riboflavin metabolism
1. ATP:riboflavin 5'-phosphotransferase (rxn00392_c0), EC 2.7.1.26
   Riboflavin + ATP → ADP + H+ + FMN  (cytosol_0)
   Genes: unknown gene
2. FAD nucleotidohydrolase (rxn00121_c0), EC 3.6.1.18, 3.6.1.9
   2 H+ + AMP + FMN → FAD + H2O  (cytosol_0)
   Genes: unknown gene

glycine betaine biosynthesis IV (from glycine)
1. S-adenosyl-L-methionine:sarcosine N-methyltransferase (rxn05010_c0), EC 2.1.1.-, 2.1.1.156, 2.1.1.157
   Dimethylglycine + H+ + S-Adenosyl-homocysteine → S-Adenosyl-L-methionine + Sarcosine  (cytosol_0)
   Genes: unknown gene